One subsystem of ecoli (jotech/gapseq), a genome-scale metabolic model of an organism or community that the file does not name: 3 reactions and 11 genes.

reaction | equation | compartment | EC | gene rule | PMID
galactarate hydro-lyase (5-dehydro-4-deoxy-D-glucarate-forming) | D-Mucic acid -> H2O + 5-Dehydro-4-deoxy-D-glucarate | cytosol | 4.2.1.42 | NP_417562.1 or NP_417597.1 | -
5-Dehydro-4-deoxy-D-glucarate hydro-lyase (decarboxylating) | H+ + 5-Dehydro-4-deoxy-D-glucarate -> H2O + CO2 + 2,5-Dioxopentanoate | cytosol | 4.2.1.41 | - | -
2,5-dioxopentanoate:NADP+ 5-oxidoreductase | H2O + NADP + 2,5-Dioxopentanoate <-> 2 H+ + NADPH + 2-Oxoglutarate | cytosol | 1.2.1.3 | NP_414846.1 or NP_415757.1 or NP_415816.1 or NP_415903.4 or NP_415933.1 or NP_415961.1 or NP_416042.2 or NP_417147.1 or NP_418045.4 | -

Genes: NP_414846.1, NP_415757.1, NP_415816.1, NP_415903.4, NP_415933.1, NP_415961.1, NP_416042.2, NP_417147.1, NP_418045.4, NP_417562.1, NP_417597.1

Subsystem: D-galactarate degradation II